AGORA2 Serratia sp FGI94: Plant polysaccharide degradation
Organism: Serratia sp FGI94
3 reactions and 2 genes.

1. a-galactosidase (melibiose) (GALS3), EC 3.2.1.22
   H2O + Melibiose → D-Galactose + D-glucose  (cytosol)
   Genes: Serratia_sp_FGI94__.RAST.CDS.634 or Serratia_sp_FGI94__.RAST.CDS.2240
   MetaNetX MNXR93706

2. a-galactosidase (stachyose) (STYSGH), EC 3.2.1.22
   H2O + Stachyose ⇌ D-Galactose + Raffinose  (cytosol)
   Genes: Serratia_sp_FGI94__.RAST.CDS.2240 or Serratia_sp_FGI94__.RAST.CDS.634
   MetaNetX MNXR35877

3. Raffinose galactohydrolase (RAFGH), EC 3.2.1.22
   H2O + Raffinose → D-Galactose + Sucrose  (cytosol)
   Genes: Serratia_sp_FGI94__.RAST.CDS.2240 or Serratia_sp_FGI94__.RAST.CDS.634
   MetaNetX MNXR32322

Genes: Serratia_sp_FGI94__.RAST.CDS.634, Serratia_sp_FGI94__.RAST.CDS.2240